fatty acid elongation -- saturated in Stanieria cyanosphaera
Subsystem of Stanieria-Cyanosphaera (paromita98/RECONSTRUCTION-OF-GENOME-SCALE-METABOLIC-MODEL), a genome-scale metabolic model of Stanieria cyanosphaera. It holds 62 reactions and 6 genes.

1. Dodecanoyl-[acyl-carrier protein]:malonyl-CoA C-acyltransferase(decarboxylating, oxoacyl- and enoyl-reducing), EC 2.3.1.86
   H+ + NADH + (2E)-Dodecenoyl-[acp] => NAD + Dodecanoyl-ACP  (cytosol)
   Genes: NC_019748_1_245773_247245 or NC_019748_1_2806645_2807409

2. dodecanoyl-[acyl-carrier-protein]:malonyl-[acyl-carrier-protein] C-acyltransferase (decarboxylating), EC 2.3.1.179, 2.3.1.41
   H+ + Dodecanoyl-ACP + Malonyl-acyl-carrierprotein- => CO2 + 3-oxotetradecanoyl-acp + ACP  (cytosol)
   Genes: NC_019748_1_1023802_1025031 or NC_019748_1_1466437_1467402 or NC_019748_1_245773_247245

3. (3R)-3-Hydroxytetradecanoyl-[acyl-carrier-protein]:NADP+ oxidoreductase, EC 2.3.1.86
   NADP + HMA <=> H+ + NADPH + 3-oxotetradecanoyl-acp  (cytosol)
   Genes: NC_019748_1_245773_247245 or NC_019748_1_2458423_2459154

4. (3R)-3-Hydroxybutanoyl-[acyl-carrier-protein] hydro-lyase, EC 4.2.1.59, 4.2.1.58, 4.2.1.60, 4.2.1.61
   (R)-3-Hydroxybutanoyl-[acyl-carrier protein] => H2O + But-2-enoyl-[acyl-carrier protein]  (cytosol)

5. Butyryl-[acyl-carrier protein]:malonyl-CoA C-acyltransferase(decarboxylating, oxoacyl- and enoyl-reducing), EC 2.3.1.86
   H+ + NADH + But-2-enoyl-[acyl-carrier protein] => NAD + Butyryl-ACP  (cytosol)
   Genes: NC_019748_1_245773_247245 or NC_019748_1_2806645_2807409

6. butyryl-[acyl-carrier protein]:malonyl-[acyl-carrier-protein] C-acyltransferase (decarboxylating), EC 2.3.1.179, 2.3.1.41
   H+ + Butyryl-ACP + Malonyl-acyl-carrierprotein- => CO2 + 3-Oxohexanoyl-[acp] + ACP  (cytosol)
   Genes: NC_019748_1_1023802_1025031 or NC_019748_1_1466437_1467402 or NC_019748_1_245773_247245

7. (3R)-3-Hydroxyhexanoyl-[acyl-carrier-protein]:NADP+ oxidoreductase, EC 2.3.1.86
   NADP + D-3-Hydroxyhexanoyl-[acp] <=> H+ + NADPH + 3-Oxohexanoyl-[acp]  (cytosol)
   Genes: NC_019748_1_245773_247245 or NC_019748_1_2458423_2459154

8. 3-hydroxyacyl-[acyl-carrier-protein] dehydratase (n-C4:0), EC 4.2.1.59, 4.2.1.58, 4.2.1.60, 4.2.1.61
   (R)-3-Hydroxyacyl-[acyl-carrier protein] <=> H2O + But-2-enoyl-[acyl-carrier protein]  (cytosol)

9. (3R)-3-Hydroxybutanoyl-[acyl-carrier-protein] hydro-lyase, EC 2.3.1.86
   D-3-Hydroxyhexanoyl-[acp] <=> H2O + (2E)-Hexenoyl-[acp]  (cytosol)
   Genes: NC_019748_1_245773_247245

10. Hexanoyl-[acyl-carrier protein]:malonyl-CoA C-acyltransferase(decarboxylating, oxoacyl- and enoyl-reducing), EC 2.3.1.86
   H+ + NADH + (2E)-Hexenoyl-[acp] => NAD + Hexanoyl-ACP  (cytosol)
   Genes: NC_019748_1_245773_247245 or NC_019748_1_2806645_2807409

11. hexanoyl-[acyl-carrier protein]:malonyl-[acyl-carrier-protein] C-acyltransferase (decarboxylating), EC 2.3.1.179, 2.3.1.41
   H+ + Hexanoyl-ACP + Malonyl-acyl-carrierprotein- => CO2 + 3-oxooctanoyl-acp + ACP  (cytosol)
   Genes: NC_019748_1_1023802_1025031 or NC_019748_1_1466437_1467402 or NC_019748_1_245773_247245

12. (3R)-3-Hydroxyoctanoyl-[acyl-carrier-protein]:NADP+ oxidoreductase, EC 2.3.1.86
   NADP + (R)-3-Hydroxyoctanoyl-[acyl-carrier protein] <=> H+ + NADPH + 3-oxooctanoyl-acp  (cytosol)
   Genes: NC_019748_1_245773_247245 or NC_019748_1_2458423_2459154

13. Hexanoyl-[acyl-carrier protein]:oxoacyl- and enoyl-reducing and thioester-hydrolysing), EC 2.3.1.86, 2.3.1.85
   H+ + NADPH + (2E)-Hexenoyl-[acp] => NADP + Hexanoyl-ACP  (cytosol)
   Genes: NC_019748_1_245773_247245 or NC_019748_1_2806636_2807397

14. (3R)-3-Hydroxypalmitoyl-[acyl-carrier-protein] hydro-lyase, EC 2.3.1.86
   R-3-hydroxypalmitoyl-acyl-carrierprotein- <=> H2O + (2E)-Hexadecenoyl-[acp]  (cytosol)
   Genes: NC_019748_1_245773_247245

15. Hexadecanoyl-[acyl-carrier protein]:malonyl-CoA C-acyltransferase(decarboxylating, oxoacyl- and enoyl-reducing), EC 2.3.1.86
   H+ + NADH + (2E)-Hexadecenoyl-[acp] => NAD + hexadecanoyl-acp  (cytosol)
   Genes: NC_019748_1_245773_247245 or NC_019748_1_2806645_2807409

16. trans hexadecenoyl-[acp] reductase, EC 1.3.1.9
   H+ + NADH + (2E)-Hexadecenoyl-[acp] => NAD + Palmitoyl-ACP  (cytosol)
   Genes: NC_019748_1_2806645_2807409

17. 3-oxoacyl-[acyl-carrier-protein] synthase (n-C18:0), EC 2.3.1.179, 2.3.1.41
   H+ + Malonyl-acyl-carrierprotein- + Palmitoyl-ACP => CO2 + ACP + 3-Oxooctadecanoyl-[acyl-carrier protein]  (cytosol)
   Genes: NC_019748_1_1023802_1025031

18. 3-oxoacyl-[acyl-carrier-protein] reductase (n-C18:0), EC 1.1.1.100
   H+ + NADPH + 3-Oxooctadecanoyl-[acyl-carrier protein] <=> NADP + R-3-Hydroxyoctadecanoyl-acyl-carrierprotein-  (cytosol)
   Genes: NC_019748_1_2458423_2459154

19. 3-hydroxyacyl-[acyl-carrier-protein] dehydratase (n-C18:0), EC 4.2.1.59, 4.2.1.58, 4.2.1.60, 4.2.1.61
   R-3-Hydroxyoctadecanoyl-acyl-carrierprotein- => H2O + trans-octadec-2-enoyl-[acyl-carrier protein]  (cytosol)

20. trans hexadecenoyl-[acp] reductase (NADPH, B-specific), EC 1.3.1.39, 1.3.1.10
   H+ + NADPH + (2E)-Hexadecenoyl-[acp] <=> NADP + Palmitoyl-ACP  (cytosol)
   Genes: NC_019748_1_2806636_2807397

21. (3R)-3-Hydroxybutanoyl-[acyl-carrier-protein] hydro-lyase, EC 2.3.1.86
   (R)-3-Hydroxyoctanoyl-[acyl-carrier protein] => H2O + (2E)-Octenoyl-[acp]  (cytosol)
   Genes: NC_019748_1_245773_247245

22. Octanoyl-[acyl-carrier protein]:malonyl-CoA C-acyltransferase(decarboxylating, oxoacyl- and enoyl-reducing), EC 2.3.1.86
   H+ + NADH + (2E)-Octenoyl-[acp] => NAD + Octanoyl-ACP  (cytosol)
   Genes: NC_019748_1_245773_247245 or NC_019748_1_2806645_2807409

23. Octanoyl-[acyl-carrier protein]:malonyl-[acyl-carrier-protein] C-acyltransferase (decarboxylating), EC 2.3.1.179, 2.3.1.41
   H+ + Octanoyl-ACP + Malonyl-acyl-carrierprotein- => CO2 + 3-oxodecanoyl-acp + ACP  (cytosol)
   Genes: NC_019748_1_1023802_1025031 or NC_019748_1_1466437_1467402 or NC_019748_1_245773_247245

24. (3R)-3-Hydroxydecanoyl-[acyl-carrier-protein]:NADP+ oxidoreductase, EC 2.3.1.86
   H+ + NADPH + 3-oxodecanoyl-acp => NADP + (R)-3-Hydroxydecanoyl-[acyl-carrier protein]  (cytosol)
   Genes: NC_019748_1_245773_247245 or NC_019748_1_2458423_2459154

25. (3R)-3-Hydroxybutanoyl-[acyl-carrier-protein] hydro-lyase, EC 2.3.1.86
   (R)-3-Hydroxydecanoyl-[acyl-carrier protein] <=> H2O + (2E)-Decenoyl-[acp]  (cytosol)
   Genes: NC_019748_1_245773_247245

26. Decanoyl-[acyl-carrier protein]:malonyl-CoA C-acyltransferase(decarboxylating, oxoacyl- and enoyl-reducing), EC 2.3.1.86
   H+ + NADH + (2E)-Decenoyl-[acp] => NAD + Decanoyl-ACP  (cytosol)
   Genes: NC_019748_1_245773_247245 or NC_019748_1_2806645_2807409

27. Decanoyl-[acyl-carrier protein]:malonyl-[acyl-carrier-protein] C-acyltransferase (decarboxylating), EC 2.3.1.179, 2.3.1.41
   H+ + Decanoyl-ACP + Malonyl-acyl-carrierprotein- => CO2 + 3-oxododecanoyl-acp + ACP  (cytosol)
   Genes: NC_019748_1_1023802_1025031 or NC_019748_1_1466437_1467402 or NC_019748_1_245773_247245

28. (3R)-3-Hydroxydodecanoyl-[acyl-carrier-protein]:NADP+ oxidoreductase, EC 2.3.1.86
   NADP + D-3-Hydroxydodecanoyl-[acp] <=> H+ + NADPH + 3-oxododecanoyl-acp  (cytosol)
   Genes: NC_019748_1_245773_247245 or NC_019748_1_2458423_2459154

29. Octanoyl-[acyl-carrier protein]:malonyl-CoA C-acyltransferase(decarboxylating, oxoacyl- and enoyl-reducing and thioester-hydrolysing), EC 2.3.1.86, 2.3.1.85
   H+ + NADPH + (2E)-Octenoyl-[acp] => NADP + Octanoyl-ACP  (cytosol)
   Genes: NC_019748_1_245773_247245 or NC_019748_1_2806636_2807397

30. (3R)-3-Hydroxypalmitoyl-[acyl-carrier-protein] hydro-lyase, EC 2.3.1.86
   HMA <=> H2O + (2E)-Tetradecenoyl-[acp]  (cytosol)
   Genes: NC_019748_1_245773_247245

31. Tetradecanoyl-[acyl-carrier protein]:malonyl-CoA C-acyltransferase(decarboxylating, oxoacyl- and enoyl-reducing), EC 2.3.1.86
   H+ + NADH + (2E)-Tetradecenoyl-[acp] => NAD + Myristoyl-ACP  (cytosol)
   Genes: NC_019748_1_245773_247245 or NC_019748_1_2806645_2807409

32. Tetradecanoyl-[acyl-carrier protein]:malonyl-[acyl-carrier-protein] C-acyltransferase (decarboxylating), EC 2.3.1.179, 2.3.1.41
   H+ + Myristoyl-ACP + Malonyl-acyl-carrierprotein- => CO2 + 3-oxohexadecanoyl-acp + ACP  (cytosol)
   Genes: NC_019748_1_1023802_1025031 or NC_019748_1_1466437_1467402 or NC_019748_1_245773_247245

33. (3R)-3-Hydroxypalmitoyl-[acyl-carrier-protein]:NADP+ oxidoreductase, EC 2.3.1.86
   NADP + R-3-hydroxypalmitoyl-acyl-carrierprotein- <=> H+ + NADPH + 3-oxohexadecanoyl-acp  (cytosol)
   Genes: NC_019748_1_245773_247245 or NC_019748_1_2458423_2459154

34. (3R)-3-Hydroxybutanoyl-[acyl-carrier protein]:NADP+ oxidoreductase, EC 2.3.1.86
   NADP + (R)-3-Hydroxybutanoyl-[acyl-carrier protein] <=> H+ + NADPH + Acetoacetyl-ACP  (cytosol)
   Genes: NC_019748_1_245773_247245 or NC_019748_1_2458423_2459154

35. Dodecanoyl-[acyl-carrier protein]: malonyl-CoA C-acyltransferase(decarboxylating, oxoacyl- and enoyl-reducing and thioester-hydrolysing), EC 2.3.1.86, 2.3.1.85
   H+ + NADPH + (2E)-Dodecenoyl-[acp] => NADP + Dodecanoyl-ACP  (cytosol)
   Genes: NC_019748_1_245773_247245 or NC_019748_1_2806636_2807397

36. acyl-[acyl-carrier-protein]:NAD+ oxidoreductase, EC 1.3.1.9
   H+ + NADH + trans-2,3-Dehydroacyl-[acyl-carrier protein] => NAD + Acyl-[acyl-carrier protein]  (cytosol)
   Genes: NC_019748_1_2806645_2807409

37. Acyl-[acyl-carrier protein]:NADP+ oxidoreductase (A-specific), EC 1.3.1.39, 1.3.1.10
   H+ + NADPH + trans-2,3-Dehydroacyl-[acyl-carrier protein] => NADP + Acyl-[acyl-carrier protein]  (cytosol)
   Genes: NC_019748_1_2806636_2807397

38. (3R)-3-Hydroxypalmitoyl-[acyl-carrier protein] hydro-lyase, EC 4.2.1.59, 4.2.1.58, 4.2.1.60, 4.2.1.61
   R-3-hydroxypalmitoyl-acyl-carrierprotein- <=> H2O + 2-Hexadecenoyl-[acyl-carrier protein]  (cytosol)

39. rxn07579, EC 1.3.1.9
   H+ + NADH + (2E)-Octadecenoyl-[acp] => NAD + Stearoyl-[acyl-carrier protein]  (cytosol)
   Genes: NC_019748_1_2806645_2807409

40. 3-oxoacyl-[acyl-carrier-protein] synthase (n-C12:1), EC 2.3.1.179, 2.3.1.41
   H+ + Malonyl-acyl-carrierprotein- + cis-dec-3-enoyl-[acyl-carrier protein] => CO2 + ACP + 3-oxo-cis-dodec-5-enoyl-[acyl-carrier protein]  (cytosol)
   Genes: NC_019748_1_1023802_1025031

41. 3-oxoacyl-[acyl-carrier-protein] reductase (n-C12:1), EC 1.1.1.100
   H+ + NADPH + 3-oxo-cis-dodec-5-enoyl-[acyl-carrier protein] <=> NADP + (R)-3-hydroxy-cis-dodec-5-enoyl-[acyl-carrier protein]  (cytosol)
   Genes: NC_019748_1_2458423_2459154

42. 3-hydroxyacyl-[acyl-carrier-protein] dehydratase (n-C12:1), EC 4.2.1.59, 4.2.1.58, 4.2.1.60, 4.2.1.61
   (R)-3-hydroxy-cis-dodec-5-enoyl-[acyl-carrier protein] => H2O + trans-3-cis-5-dodecenoyl-[acyl-carrier protein]  (cytosol)

43. enoyl-[acyl-carrier-protein] reductase (NADH) (n-C12:1), EC 1.3.1.9
   H+ + NADH + trans-3-cis-5-dodecenoyl-[acyl-carrier protein] <=> NAD + cis-dodec-5-enoyl-[acyl-carrier protein]  (cytosol)
   Genes: NC_019748_1_2806645_2807409

44. 3-oxoacyl-[acyl-carrier-protein] synthase (n-C14:1), EC 2.3.1.179, 2.3.1.41
   H+ + Malonyl-acyl-carrierprotein- + cis-dodec-5-enoyl-[acyl-carrier protein] => CO2 + ACP + 3-oxo-cis-myristol-7-eoyl-[acyl-carrier protein]  (cytosol)
   Genes: NC_019748_1_1023802_1025031

45. 3-oxoacyl-[acyl-carrier-protein] reductase (n-C14:1), EC 1.1.1.100
   H+ + NADPH + 3-oxo-cis-myristol-7-eoyl-[acyl-carrier protein] <=> NADP + (R)-3-hydroxy-cis-myristol-7-eoyl-[acyl-carrier protein]  (cytosol)
   Genes: NC_019748_1_2458423_2459154

46. 3-hydroxyacyl-[acyl-carrier-protein] dehydratase (n-C14:1), EC 4.2.1.59, 4.2.1.58, 4.2.1.60, 4.2.1.61
   (R)-3-hydroxy-cis-myristol-7-eoyl-[acyl-carrier protein] => H2O + trans-3-cis-7-myristoleoyl-[acyl-carrier protein]  (cytosol)

47. enoyl-[acyl-carrier-protein] reductase (NADH) (n-C14:1), EC 1.3.1.9
   H+ + NADH + trans-3-cis-7-myristoleoyl-[acyl-carrier protein] <=> NAD + Tetradecenoyl-ACP  (cytosol)
   Genes: NC_019748_1_2806645_2807409

48. 3-oxoacyl-[acyl-carrier-protein] synthase (n-C16:1), EC 2.3.1.179, 2.3.1.41
   H+ + Malonyl-acyl-carrierprotein- + Tetradecenoyl-ACP => CO2 + ACP + 3-oxo-cis-palm-9-eoyl-[acyl-carrier protein]  (cytosol)
   Genes: NC_019748_1_1023802_1025031

49. 3-oxoacyl-[acyl-carrier-protein] reductase (n-C16:1), EC 1.1.1.100
   H+ + NADPH + 3-oxo-cis-palm-9-eoyl-[acyl-carrier protein] <=> NADP + (R)-3-hydroxy-cis-palm-9-eoyl-[acyl-carrier protein]  (cytosol)
   Genes: NC_019748_1_2458423_2459154

50. 3-hydroxyacyl-[acyl-carrier-protein] dehydratase (n-C16:1), EC 4.2.1.59, 4.2.1.58, 4.2.1.60, 4.2.1.61
   (R)-3-hydroxy-cis-palm-9-eoyl-[acyl-carrier protein] => H2O + trans-3-cis-9-palmitoleoyl-[acyl-carrier protein]  (cytosol)

51. enoyl-[acyl-carrier-protein] reductase (NADH) (n-C16:1), EC 1.3.1.9
   H+ + NADH + trans-3-cis-9-palmitoleoyl-[acyl-carrier protein] <=> NAD + Hexadecenoyl-ACP  (cytosol)
   Genes: NC_019748_1_2806645_2807409

52. 3-oxoacyl-[acyl-carrier-protein] synthase (n-C18:1), EC 2.3.1.179, 2.3.1.41
   H+ + Malonyl-acyl-carrierprotein- + Hexadecenoyl-ACP => CO2 + ACP + 3-oxo-cis-vacc-11-enoyl-[acyl-carrier protein]  (cytosol)
   Genes: NC_019748_1_1023802_1025031

53. 3-oxoacyl-[acyl-carrier-protein] reductase (n-C18:1), EC 1.1.1.100
   H+ + NADPH + 3-oxo-cis-vacc-11-enoyl-[acyl-carrier protein] <=> NADP + (R)-3-hydroxy-cis-vacc-11-enoyl-[acyl-carrier protein]  (cytosol)
   Genes: NC_019748_1_2458423_2459154

54. 3-hydroxyacyl-[acyl-carrier-protein] dehydratase (n-C18:1), EC 4.2.1.59, 4.2.1.58, 4.2.1.60, 4.2.1.61
   (R)-3-hydroxy-cis-vacc-11-enoyl-[acyl-carrier protein] => H2O + trans-3-cis-11-vacceoyl-[acyl-carrier protein]  (cytosol)

55. enoyl-[acyl-carrier-protein] reductase (NADH) (n-C18:1), EC 1.3.1.9
   H+ + NADH + trans-3-cis-11-vacceoyl-[acyl-carrier protein] <=> NAD + Octadecenoyl-ACP  (cytosol)
   Genes: NC_019748_1_2806645_2807409

56. b-ketoacyl synthetase (Iso-C14:0), EC 2.3.1.179, 2.3.1.41
   12 H+ + 8 NADPH + 4 Malonyl-acyl-carrierprotein- + Iso-C6:0 ACP => 4 H2O + 4 CO2 + 8 NADP + 4 ACP + Iso-C14:0 ACP  (cytosol)
   Genes: NC_019748_1_1023802_1025031

57. b-ketoacyl synthetase (Iso-C15:0), EC 2.3.1.179, 2.3.1.41
   12 H+ + 8 NADPH + 4 Malonyl-acyl-carrierprotein- + Iso-C7:0 ACP => 4 H2O + 4 CO2 + 8 NADP + 4 ACP + iso-C15:0 ACP  (cytosol)
   Genes: NC_019748_1_1023802_1025031

58. b-ketoacyl synthetase (C15:0), EC 2.3.1.179, 2.3.1.41
   15 H+ + 10 NADPH + 5 Malonyl-acyl-carrierprotein- + Fatty Acid (n-C5:0 ACP) => 5 H2O + 5 CO2 + 10 NADP + 5 ACP + pentadecanoyl-ACP (n-C15:0ACP)  (cytosol)
   Genes: NC_019748_1_1023802_1025031

59. b-ketoacyl synthetase (Iso-C16:0), EC 2.3.1.179, 2.3.1.41
   15 H+ + 10 NADPH + 5 Malonyl-acyl-carrierprotein- + Iso-C6:0 ACP => 5 H2O + 5 CO2 + 10 NADP + 5 ACP + Iso-C16:0 ACP  (cytosol)
   Genes: NC_019748_1_1023802_1025031

60. b-ketoacyl synthetase (C17:0), EC 2.3.1.179, 2.3.1.41
   18 H+ + 12 NADPH + 6 Malonyl-acyl-carrierprotein- + Fatty Acid (n-C5:0 ACP) => 6 H2O + 6 CO2 + 12 NADP + 6 ACP + heptadecanoyl-ACP (n-C17:0ACP)  (cytosol)
   Genes: NC_019748_1_1023802_1025031

61. MALONYL-ACPDECARBOX-RXN, EC 2.3.1.179, 2.3.1.41
   H+ + Malonyl-acyl-carrierprotein- => CO2 + Acetyl-ACP  (cytosol)
   Genes: NC_019748_1_1023802_1025031

62. Acyl-[acyl-carrier-protein]:malonyl-[acyl-carrier-protein] C-acyltransferase (decarboxylating), EC 2.3.1.179, 2.3.1.41
   H+ + Malonyl-acyl-carrierprotein- + Acetyl-ACP => CO2 + Acetoacetyl-ACP + ACP  (cytosol)
   Genes: NC_019748_1_1023802_1025031 or NC_019748_1_1466437_1467402 or NC_019748_1_245773_247245

Genes: NC_019748_1_245773_247245, NC_019748_1_2806645_2807409, NC_019748_1_2458423_2459154, NC_019748_1_1023802_1025031, NC_019748_1_1466437_1467402, NC_019748_1_2806636_2807397